Vitamin B6 metabolism in Bifidobacteriaceae bacterium NR044
Subsystem of 2676752.3 (emmamglass/Gardnerella_Pangenome), a genome-scale metabolic model of Bifidobacteriaceae bacterium NR044. It holds 4 reactions and 4 genes.
The model file names no subsystems; reactions are grouped by the subsystem or pathway that their identifiers have in BiGG, VMH, KEGG or MetaCyc, so a group may be only a fragment of its pathway.
The model names genes by KEGG entries, such as gva:HMPREF0424_0214. These are probably homologs, not this organism's own genes.

reaction | equation | compartment | EC | gene rule | PMID
rxn38275_c: PYRIDOXINE-4-DEHYDROGENASE-RXN | NADP + Pyridoxol <=> NADPH + H+ + Pyridoxal | cytosol | 1.1.1.65 | gva:HMPREF0424_0214 | -
rxn00124_c: ATP:pyridoxal 5'-phosphotransferase | ATP + Pyridoxal <=> ADP + Pyridoxal phosphate + H+ | cytosol | 2.7.1.35 | - | -
rxn15678_c: R07456 | Pyridoxal phosphate + L-Glutamate => L-Glutamine + Glyceraldehyde3-phosphate + D-Ribulose5-phosphate | cytosol | - | gva:HMPREF0424_1060 or gva:HMPREF0424_1059 | -
rxn03446_c: O-Phospho-4-hydroxy-L-threonine phospho-lyase (adding water) | 4-(Phosphonooxy)-threonine + H2O => 4-Hydroxy-L-threonine + Phosphate | cytosol | 4.2.3.1 | gva:HMPREF0424_1019 | -

Genes: gva:HMPREF0424_0214, gva:HMPREF0424_1060, gva:HMPREF0424_1059, gva:HMPREF0424_1019